One subsystem of Path2Models BMID000000141307, a genome-scale metabolic model of Isoptericola variabilis (strain 225): 8 reactions and 5 genes.
The model assigns no subsystems; reactions are grouped by the KEGG pathway of their KEGG reaction, so a group may be only a fragment of its pathway. Arrows are two-way because the pipeline did not curate directions.

1. biphenyl,NADH2:oxygen oxidoreductase (2,3-hydroxylating), EC 1.14.12.18
   H(+) + NADH(2-) + biphenyl + dioxygen ⇌ (1S,2R)-3-phenylcyclohexa-3,5-diene-1,2-diol + NAD(+)  (intracellular)
   Genes: Isova_1370
   KEGG R05263

2. biphenyl,NADH:oxygen oxidoreductase (2,3-hydroxylating), EC 1.14.12.18
   H(+) + biphenyl + dioxygen + NADPH ⇌ (1S,2R)-3-phenylcyclohexa-3,5-diene-1,2-diol + NADP(+)  (intracellular)
   Genes: Isova_1370
   KEGG R05264

3. R05262, EC 1.14.12.18
   H(+) + dioxygen + NADPH + 4-chlorobiphenyl ⇌ NADP(+) + (1S,2R)-3-(4-chlorophenyl)cyclohexa-3,5-diene-1,2-diol  (intracellular)
   Genes: Isova_1370
   KEGG R05262

4. biphenyl,NADH:oxygen oxidoreductase (2,3-hydroxylating), EC 1.14.12.18
   H(+) + NADH(2-) + dioxygen + 4-chlorobiphenyl ⇌ (1S,2R)-3-(4-chlorophenyl)cyclohexa-3,5-diene-1,2-diol + NAD(+)  (intracellular)
   Genes: Isova_1370
   KEGG R05261

5. acetaldehyde:NAD+ oxidoreductase (CoA-acetylating), EC 1.2.1.10
   H(+) + NADH(2-) + acetyl-CoA(4-) ⇌ CoA + acetaldehyde + NAD(+)  (intracellular)
   Genes: MetaCyc_GI39_871_MONOMER or MetaCyc_GI39_2490_MONOMER
   KEGG R00228

6. 4-hydroxy-2-oxopentanoate pyruvate-lyase (acetaldehyde-forming), EC 4.1.3.39
   pyruvate + acetaldehyde ⇌ 4-hydroxy-2-oxopentanoate  (intracellular)
   Genes: MetaCyc_GI39_1709_MONOMER
   KEGG R00750

7. R02601, EC 4.2.1.-, 4.2.1.80
   H2O + 2-Hydroxy-2,4-pentadienoate ⇌ 4-hydroxy-2-oxopentanoate  (intracellular)
   Genes: MetaCyc_GI39_1708_MONOMER
   KEGG R02601

8. 4-Oxalocrotonate carboxy-lyase, EC 4.1.1.77
   H(+) + (3E)-2-oxohex-3-enedioate ⇌ CO(2) + 2-Hydroxy-2,4-pentadienoate  (intracellular)
   Genes: MetaCyc_GI39_1708_MONOMER
   KEGG R02602

Subsystem: Dioxin degradation